AGORA 1.03 Megasphaera elsdenii DSM 20460: Heme synthesis
Organism: Megasphaera elsdenii DSM 20460
7 reactions and 5 genes.

- Fe2+ + Protoporphyrin => 2 H+ + Protoheme in the cytosol. Ferrochelatase, Cytosol, no gene assigned.
- L-Glutamate 1-semialdehyde <=> 5-Amino-4-oxopentanoate in the cytosol. glutamate-1-semialdehyde aminotransferase (EC 5.4.3.8), encoded by g.28311.CDS.97.
- 2 5-Amino-4-oxopentanoate => 2 H2O + H+ + Porphobilinogen in the cytosol. Porphobilinogen Synthase (EC 4.2.1.24), encoded by g.28311.CDS.298.
- H2O + 4 Porphobilinogen => Hydroxymethylbilane + 4 Ammonium in the cytosol. Hydroxymethylbilane Synthase (EC 2.5.1.61, 4.3.1.8), encoded by g.28311.CDS.428.
- Hydroxymethylbilane => H2O + Uroporphyrinogen III in the cytosol. Uroporphyrinogen-Iii Synthase (EC 4.2.1.75), encoded by g.28311.CDS.647.
- 4 H+ + Uroporphyrinogen III => 4 CO2 + Coproporphyrinogen III in the cytosol. Uroporphyrinogen Decarboxylase (Uroporphyrinogen Iii) (EC 4.1.1.37), no gene assigned.
- Coproporphyrinogen III + 2 H+ + O2 => 2 CO2 + 2 H2O + Protoporphyrinogen IX in the cytosol. Coproporphyrinogen Oxidase (O2 Required) (EC 1.3.3.3), encoded by g.28311.CDS.771.

Genes: g.28311.CDS.771, g.28311.CDS.97, g.28311.CDS.428, g.28311.CDS.298, g.28311.CDS.647